Phospholipid Biosynthesis CL(14:0/19:0cycw7/14:0/17:0cycw7) (SMP0630365)

Organism: Bacteroides sp. D20
Category: Metabolite Pathway / Metabolic
Propagated by homology from SMP0001066

Description:
Phospholipids are membrane components in E. coli. The major phospholipids of E. coli are phosphatidylethanolamine, phosphatidylglycerol, and cardiolipin. All phospholipids contain sn-glycerol-3-phosphate esterified with fatty acids at the sn-1 and sn-2 positions. The reaction starts from a glycerone phosphate (dihydroxyacetone phosphate) produced in glycolysis. The glycerone phosphate is transformed into an sn-glycerol 3-phosphate (glycerol 3 phosphate) by NADPH-driven glycerol-3-phosphate dehydrogenase. sn-Glycerol 3-phosphate is transformed to a 1-acyl-sn-glycerol 3-phosphate (lysophosphatidic acid). This can be achieved by an sn-glycerol-3-phosphate acyltransferase that interacts either with a long-chain acyl-CoA or with an acyl-[acp]. The 1-acyl-sn-glycerol 3-phosphate is transformed into a 1,2-diacyl-sn-glycerol 3-phosphate (phosphatidic acid) through a 1-acylglycerol-3-phosphate O-acyltransferase. This compound is then converted into a CPD-diacylglycerol through a CTP phosphatidate cytididyltransferase. CPD-diacylglycerol can be transformed either into an L-1-phosphatidylserine or an L-1-phosphatidylglycerol-phosphate through a phosphatidylserine synthase or a phosphatidylglycerophosphate synthase, respectively. The L-1-phosphatidylserine transforms into L-1-phosphatidylethanolamine through a phosphatidylserine decarboxylase. On the other hand, L-1-phosphatidylglycerol-phosphate gets transformed into an L-1-phosphatidyl-glycerol through a phosphatidylglycerophosphatase. These 2 products combine to produce a cardiolipin and an ethanolamine. The L-1 phosphatidyl-glycerol can also interact with cardiolipin synthase resulting in a glycerol and a cardiolipin.

Reactions among these elements:
1. PG(14:0/17:0cycw7) + PG(14:0/19:0cycw7) => Glycerol + CL(14:0/19:0cycw7/14:0/17:0cycw7); enzyme: cardiolipin synthase

Proteins:
Glycerol-3-phosphate dehydrogenase; 1-acyl-sn-glycerol-3-phosphate acyltransferase; Phosphatidate cytidylyltransferase; Cardiolipin synthase; CDP-diacylglycerol--serine O-phosphatidyltransferase; Phosphatidylglycerophosphatase A; Pyruvate dehydrogenase

Genes in the diagram:
DXD78_13855, DXD78_20510, DXD78_02100, DXD78_01025, cls, DXD78_01785, pssA, DXD78_09230, DXD78_01970

Metabolites:
11,12-Methyleneoctadecanoyl-CoA; acyl-[acp] ; a holo-[acyl-carrier protein]; Carbon dioxide; CDP-DG(14:0/17:0cycw7); CDP-DG(14:0/19:0cycw7); CL(14:0/19:0cycw7/14:0/17:0cycw7); Coenzyme A; Cytidine monophosphate; Cytidine triphosphate; Dihydroxyacetone phosphate; Ethanolamine; Glycerol; Glycerol 3-phosphate; Hydrogen Ion; L-Serine; LysoPA(14:0/0:0); NADP; NADPH; PA(14:0/19:0cycw7); PE(14:0/19:0cycw7); PG(14:0/17:0cycw7); PG(14:0/19:0cycw7); PGP(14:0/17:0cycw7); Phosphate; Protein; PS(14:0/19:0cycw7); Pyrophosphate; Tetradecanoyl-CoA ; Water